A KEGG organism pathway
Organism: Helicobacter pylori UM037 (Prokaryotes > Bacteria > Campylobacterota > Helicobacter)
Derived from the reference map by orthology, which does not show that the pathway is active here.

## Reaction sequence 1
1) Oxaloacetate + Acetyl-CoA => Citrate. Citrate + CoA <=> Acetyl-CoA + H2O + Oxaloacetate (R00351, EC 2.3.3.1). Catalysed by citrate synthase: K750_00055.
2) Citrate => Isocitrate. Citrate <=> cis-Aconitate + H2O (R01325, EC 4.2.1.3). Catalysed by aconitate hydratase 2 / 2-methylisocitrate dehydratase: K750_06405. Then: Isocitrate <=> cis-Aconitate + H2O (R01900, EC 4.2.1.3). Catalysed by aconitate hydratase 2 / 2-methylisocitrate dehydratase: K750_06405. Alternatively: Citrate <=> Isocitrate (R01324, EC 4.2.1.3). Catalysed by aconitate hydratase 2 / 2-methylisocitrate dehydratase: K750_06405.
3) Isocitrate => 2-Oxoglutarate. Isocitrate + NADP+ <=> Oxalosuccinate + NADPH + H+ (R01899, EC 1.1.1.42). Catalysed by isocitrate dehydrogenase: K750_00050. Then: Oxalosuccinate <=> 2-Oxoglutarate + CO2 (R00268, EC 1.1.1.42). Catalysed by isocitrate dehydrogenase: K750_00050. Alternatively: Isocitrate + NADP+ <=> 2-Oxoglutarate + CO2 + NADPH + H+ (R00267, EC 1.1.1.42). Catalysed by isocitrate dehydrogenase: K750_00050.

## Reaction sequence 2 (genes listed for only part of it)
1) Pyruvate => (S)-2-Acetolactate. Reaction R00226. No gene is listed for this step.
2) (S)-2-Acetolactate <=> 3-Hydroxy-3-methyl-2-oxobutanoic acid (R05071, EC 1.1.1.86). Catalysed by ketol-acid reductoisomerase: K750_10025.
3) 3-Hydroxy-3-methyl-2-oxobutanoic acid => (R)-2,3-Dihydroxy-3-methylbutanoate. (R)-2,3-Dihydroxy-3-methylbutanoate + NADP+ <=> 3-Hydroxy-3-methyl-2-oxobutanoic acid + NADPH + H+ (R04440, EC 1.1.1.86). Catalysed by ketol-acid reductoisomerase: K750_10025.
- Alternative to steps 2-3: (S)-2-Acetolactate => (R)-2,3-Dihydroxy-3-methylbutanoate. (R)-2,3-Dihydroxy-3-methylbutanoate + NADP+ <=> (S)-2-Acetolactate + NADPH + H+ (R04439, EC 1.1.1.86). Catalysed by ketol-acid reductoisomerase: K750_10025.
4) (R)-2,3-Dihydroxy-3-methylbutanoate => 3-Methyl-2-oxobutanoic acid. Reaction R04441. No gene is listed for this step.
5) 3-Methyl-2-oxobutanoic acid <=> L-Valine. L-Valine + 2-Oxoglutarate <=> 3-Methyl-2-oxobutanoic acid + L-Glutamate (R01214, EC 2.6.1.42). Catalysed by branched-chain amino acid aminotransferase: K750_00815.
6) New starting compound: 2-Oxobutanoate => (S)-2-Aceto-2-hydroxybutanoate. Reaction R08648. No gene is listed for this step.
7) (S)-2-Aceto-2-hydroxybutanoate <=> (R)-3-Hydroxy-3-methyl-2-oxopentanoate (R05069, EC 1.1.1.86). Catalysed by ketol-acid reductoisomerase: K750_10025.
8) (R)-3-Hydroxy-3-methyl-2-oxopentanoate => (R)-2,3-Dihydroxy-3-methylpentanoate. (R)-2,3-Dihydroxy-3-methylpentanoate + NADP+ <=> (R)-3-Hydroxy-3-methyl-2-oxopentanoate + NADPH + H+ (R05068, EC 1.1.1.86). Catalysed by ketol-acid reductoisomerase: K750_10025.
9) (R)-2,3-Dihydroxy-3-methylpentanoate => (S)-3-Methyl-2-oxopentanoic acid. Reaction R05070. No gene is listed for this step.
10) (S)-3-Methyl-2-oxopentanoic acid <=> L-Isoleucine. L-Isoleucine + 2-Oxoglutarate <=> (S)-3-Methyl-2-oxopentanoic acid + L-Glutamate (R02199, EC 2.6.1.42). Catalysed by branched-chain amino acid aminotransferase: K750_00815.

## Further reactions
- L-Aspartate => 4-Phospho-L-aspartate. ATP + L-Aspartate <=> ADP + 4-Phospho-L-aspartate (R00480, EC 2.7.2.4). Catalysed by aspartate kinase: K750_02310.
- 4-Phospho-L-aspartate => L-Aspartate 4-semialdehyde. L-Aspartate 4-semialdehyde + Orthophosphate + NADP+ <=> 4-Phospho-L-aspartate + NADPH + H+ (R02291, EC 1.2.1.11). Catalysed by aspartate-semialdehyde dehydrogenase: K750_02495.
- Links 2-Oxoglutarate + L-Phenylalanine and L-Glutamate + Phenylpyruvate. L-Phenylalanine + 2-Oxoglutarate <=> Phenylpyruvate + L-Glutamate (R00694, EC 2.6.1.1). Catalysed by aspartate aminotransferase: K750_05660.
- Links 2-Oxoglutarate + L-Tyrosine and L-Glutamate + 3-(4-Hydroxyphenyl)pyruvate. L-Tyrosine + 2-Oxoglutarate <=> 3-(4-Hydroxyphenyl)pyruvate + L-Glutamate (R00734, EC 2.6.1.1). Catalysed by aspartate aminotransferase: K750_05660.
- 2-Oxoglutarate => Succinyl-CoA. 2 Reduced ferredoxin + Succinyl-CoA + CO2 + 2 H+ <=> 2 Oxidized ferredoxin + 2-Oxoglutarate + CoA (R01197, EC 1.2.7.11, 1.2.7.3). Catalysed by 2-oxoglutarate/2-oxoacid ferredoxin oxidoreductase subunit alpha: K750_05230; 2-oxoglutarate/2-oxoacid ferredoxin oxidoreductase subunit beta: K750_05235; 2-oxoglutarate ferredoxin oxidoreductase subunit delta: K750_05225; 2-oxoglutarate ferredoxin oxidoreductase subunit gamma: oorC (K750_05240).
- Pyruvate => Acetyl-CoA. 2 Reduced ferredoxin + Acetyl-CoA + CO2 + 2 H+ <=> 2 Oxidized ferredoxin + Pyruvate + CoA (R01196, EC 1.2.7.1, 1.2.7.11). Catalysed by pyruvate ferredoxin oxidoreductase alpha subunit: K750_07150; pyruvate ferredoxin oxidoreductase beta subunit: K750_07155; pyruvate ferredoxin oxidoreductase delta subunit: porD (K750_07145); pyruvate ferredoxin oxidoreductase gamma subunit: porC (K750_07140); 2-oxoglutarate/2-oxoacid ferredoxin oxidoreductase subunit alpha: K750_05230; 2-oxoglutarate/2-oxoacid ferredoxin oxidoreductase subunit beta: K750_05235.
- Pyruvate => Acetyl-CoA. Pyruvate + CoA + Oxidized flavodoxin <=> Acetyl-CoA + CO2 + Reduced flavodoxin (R10866, EC 1.2.8.1). Catalysed by pyruvate synthase (flavodoxin) subunit B: K750_07155; pyruvate synthase (flavodoxin) subunit C: porC; pyruvate synthase (flavodoxin) subunit D: porD.
- 2-Oxobutanoate => Propanoyl-CoA. 2 Oxidized ferredoxin + 2-Oxobutanoate + CoA <=> 2 Reduced ferredoxin + Propanoyl-CoA + CO2 + 2 H+ (R01199, EC 1.2.7.1). Catalysed by pyruvate ferredoxin oxidoreductase alpha subunit: K750_07150; pyruvate ferredoxin oxidoreductase beta subunit: K750_07155; pyruvate ferredoxin oxidoreductase delta subunit: porD; pyruvate ferredoxin oxidoreductase gamma subunit: porC.
- 2-Oxobutanoate <=> (S)-2-Aminobutanoate. (S)-2-Aminobutanoate + 2-Oxoglutarate <=> 2-Oxobutanoate + L-Glutamate (R10991, EC 2.6.1.42). Catalysed by branched-chain amino acid aminotransferase: K750_00815.
- Oxaloacetate <=> L-Aspartate. L-Aspartate + 2-Oxoglutarate <=> Oxaloacetate + L-Glutamate (R00355, EC 2.6.1.1). Catalysed by aspartate aminotransferase: K750_05660.
- 4-Methyl-2-oxopentanoate <=> L-Leucine. L-Leucine + 2-Oxoglutarate <=> 4-Methyl-2-oxopentanoate + L-Glutamate (R01090, EC 2.6.1.42). Catalysed by branched-chain amino acid aminotransferase: K750_00815.
- Links 2-Oxo-5-methylthiopentanoic acid and Homomethionine. 2-Oxo-5-methylthiopentanoic acid + L-Amino acid <=> Homomethionine + 2-Oxo acid (R08622, EC 2.6.1.-). Catalysed by branched-chain amino acid aminotransferase: K750_00815.
- Links 2-Oxo-6-methylthiohexanoic acid and Dihomomethionine. 2-Oxo-6-methylthiohexanoic acid + L-Amino acid <=> Dihomomethionine + 2-Oxo acid (R08626, EC 2.6.1.-). Catalysed by branched-chain amino acid aminotransferase: K750_00815.

Name of this pathway: 2-Oxocarboxylic acid metabolism - Helicobacter pylori UM037
KEGG pathway hpyi01210
Class: Pathway map

2-Oxocarboxylic acids, also called 2-oxo acids and alpha-keto acids, are the most elementary set of metabolites that includes pyruvate (2-oxopropanoate), 2-oxobutanoate, oxaloacetate (2-oxosuccinate) and 2-oxoglutarate. This diagram illustrates the architecture of chain extension and modification reaction modules for 2-oxocarboxylic acids. The chain extension module RM001 is a tricarboxylic pathway where acetyl-CoA derived carbon is used to extend the chain length by one. The chain modification modules RM002 (including RM032) and RM033, together with a reductive amination step (RC00006 or RC00036), generate basic and branched-chain amino acids, respectively. The modification module RM030 is used in the biosynthesis of glucosinolates, a class of plant secondary metabolites, for conversion to oxime followed by addition of thio-glucose moiety. Furthermore, the chain extension from 2-oxoadipate to 2-oxosuberate is followed by coenzyme B biosynthesis in methonogenic archaea.

## Modules complete in this genome
- Citrate cycle, first carbon oxidation, oxaloacetate => 2-oxoglutarate (M00010)
- Pyruvate oxidation, pyruvate => acetyl-CoA (M00307)

## Related pathways
- Citrate cycle (TCA cycle); Arginine biosynthesis; Alanine, aspartate and glutamate metabolism; Glycine, serine and threonine metabolism; Cysteine and methionine metabolism; Valine, leucine and isoleucine biosynthesis; Lysine biosynthesis; Pyruvate metabolism; Propanoate metabolism; Methane metabolism
